One subsystem of SRR22360831_bin.3 (ParkinsonLab/Chicken_microbiome), a genome-scale metabolic model of an organism or community that the file does not name: 9 reactions and 2 genes.
The model file names no subsystems; reactions are grouped by the subsystem or pathway that their identifiers have in BiGG, VMH, KEGG or MetaCyc, so a group may be only a fragment of its pathway.

1. ATP:pyruvate 2-O-phosphotransferase, EC 2.7.1.40
   H+ + ADP + Phosphoenolpyruvate → ATP + Pyruvate  (cytosol)
   Genes: k141_25276_3918_2536

2. GTP:pyruvate 2-O-phosphotransferase, EC 2.7.1.40
   H+ + Phosphoenolpyruvate + GDP → Pyruvate + GTP  (cytosol)
   Genes: k141_25276_3918_2536

3. CTP:pyruvate 2-O-phosphotransferase, EC 2.7.1.40
   H+ + Phosphoenolpyruvate + CDP → Pyruvate + CTP  (cytosol)
   Genes: k141_25276_3918_2536

4. UTP:pyruvate 2-O-phosphotransferase, EC 2.7.1.40
   H+ + Phosphoenolpyruvate + UDP → Pyruvate + UTP  (cytosol)
   Genes: k141_25276_3918_2536

5. ITP:pyruvate 2-O-phosphotransferase, EC 2.7.1.40
   H+ + Phosphoenolpyruvate + IDP → Pyruvate + ITP  (cytosol)
   Genes: k141_25276_3918_2536

6. dATP:pyruvate 2-O-phosphotransferase, EC 2.7.1.40
   H+ + Phosphoenolpyruvate + dADP → Pyruvate + dATP  (cytosol)
   Genes: k141_25276_3918_2536

7. 2-Phospho-D-glycerate 2,3-phosphomutase, EC 5.4.2.12
   2-Phospho-D-glycerate ⇌ 3-Phosphoglycerate  (cytosol)
   Genes: k141_51205_1690_215

8. dGTP:pyruvate 2-O-phosphotransferase, EC 2.7.1.40
   H+ + Phosphoenolpyruvate + dGDP → Pyruvate + dGTP  (cytosol)
   Genes: k141_25276_3918_2536

9. NTP:pyruvate O2-phosphotransferase, EC 2.7.1.40
   H+ + Phosphoenolpyruvate + NDP → Pyruvate + NTP  (cytosol)
   Genes: k141_25276_3918_2536

Genes: k141_25276_3918_2536, k141_51205_1690_215

Subsystem: Entner-Doudoroff pathway III (semi-phosphorylative)